A KEGG organism pathway
Organism: Burkholderia sp. MS389 (Prokaryotes > Bacteria > Betaproteobacteria > Burkholderia)
The steps and any description are KEGG's general ones. This genome's genes are matched to them by orthology.
Only part of this genome's gene assignments is listed here.

[Genes]
GJG85_11090: peptidyl-prolyl cis-trans isomerase [K03767; EC 5.2.1.8]

Name of this pathway: Viral life cycle - HIV-1 - Burkholderia sp. MS389
KEGG pathway burm03250
Class: Genetic Information Processing > Information processing in viruses
